One subsystem of BiGGr 562_58369, a genome-scale metabolic model of Escherichia coli (genome 562.58369): 233 reactions and 214 genes (part 1 of 2).
The model file names no subsystems; reactions are grouped by the subsystem or pathway that their identifiers have in BiGG, VMH, KEGG or MetaCyc, so a group may be only a fragment of its pathway.

1. phosphopentomutase, EC 5.4.2, 5.4.2.2, 5.4.2.7
   alpha-D-ribose 1-phosphate(2-) ⇌ D-ribofuranose 5-phosphate(2-)  (cytosol)
   Genes: BOGFCJGL_04139

2. ribose 5-phosphate phosphatase
   H2O + D-ribofuranose 5-phosphate(2-) → phosphate + D-ribofuranose  (cytosol)
   Genes: BOGFCJGL_05055 or BOGFCJGL_01168 or BOGFCJGL_04906 or BOGFCJGL_01604 or BOGFCJGL_03361

3. ribokinase, EC 2.7.1.15
   ATP(4-) + D-ribofuranose → ADP(3-) + hydron + D-ribofuranose 5-phosphate(2-)  (cytosol)
   Genes: BOGFCJGL_03412

4. Propionate kinase, EC 2.7.2.15
   ADP(3-) + propanoyl phosphate(2-) ⇌ ATP(4-) + propionate  (cytosol)
   Genes: BOGFCJGL_00599

5. xylulokinase, EC 2.7.1.17
   ATP(4-) + D-xylulose → ADP(3-) + hydron + D-xylulose 5-phosphate(2-)  (cytosol)
   Genes: BOGFCJGL_04220 or BOGFCJGL_00131

6. galactokinase, EC 2.7.1.6
   ATP(4-) + alpha-D-galactose ⇌ ADP(3-) + alpha-D-galactose 1-phosphate(2-) + hydron  (cytosol)
   Genes: BOGFCJGL_04990

7. UDPglucose--hexose-1-phosphate uridylyltransferase, EC 2.7.7.12
   alpha-D-galactose 1-phosphate(2-) + UDP-alpha-D-glucose(2-) ⇌ D-glucopyranose 1-phosphate(2-) + UDP-alpha-D-galactose(2-)  (cytosol)
   Genes: BOGFCJGL_04991

8. phosphoglucomutase, EC 5.4.2.2, 5.4.2.5, 5.4.2.8
   D-glucopyranose 1-phosphate(2-) ⇌ D-glucopyranose 6-phosphate(2-)  (cytosol)
   Genes: BOGFCJGL_01168 or BOGFCJGL_04920 or BOGFCJGL_02672

9. alpha,alpha-trehalose-phosphate synthase (UDP-forming), EC 2.4.1.15
   D-glucopyranose 6-phosphate(2-) + UDP-alpha-D-glucose(2-) → hydron + alpha,alpha-trehalose 6-phosphate(2-) + UDP(3-)  (cytosol)
   Genes: BOGFCJGL_02027

10. Cinnamate dioxygenase, EC 1.14.12.19
   trans-cinnamate + hydron + NADH(2-) + dioxygen → (E)-3-[(5S,6R)-5,6-dihydroxycyclohexa-1,3-dienyl]acrylate + NAD(1-)  (cytosol)
   Genes: BOGFCJGL_01312 and BOGFCJGL_01316 and BOGFCJGL_01314 and BOGFCJGL_01315

11. 2,3-dihydroxycinnamate dehydrogenase, EC 1.3.1.87
   (E)-3-[(5S,6R)-5,6-dihydroxycyclohexa-1,3-dienyl]acrylate + NAD(1-) → trans-caffeate + hydron + NADH(2-)  (cytosol)
   Genes: BOGFCJGL_01313

12. 2,3-dihydroxycinnamate 1,2-dioxygenase, EC 1.13.11.16
   trans-caffeate + dioxygen → hydron + 2-hydroxy-6-oxonona-2,4,7-trienedioate  (cytosol)
   Genes: BOGFCJGL_04585

13. lacaldehyde reductase (S-propane-1,2-diol forming), EC 1.1.1.77
   hydron + (S)-lactaldehyde + NADH(2-) ⇌ (S)-propane-1,2-diol + NAD(1-)  (cytosol)
   Genes: BOGFCJGL_01057

14. aldehyde dehydrogenase (butanal, NAD)
   butanal + H2O + NAD(1-) → butyrate + 2 hydron + NADH(2-)  (cytosol)

15. Acetyl-CoA:butyrate-CoA transferase, EC 2.8.3.8
   acetyl-CoA(4-) + butyrate → acetate + butyryl-CoA(4-)  (cytosol)
   Genes: GAP

16. alcohol dehydrogenase (glycerol), EC 1.1.1.21, 1.1.1.72
   D-glyceraldehyde + hydron + NADH(2-) ⇌ glycerol + NAD(1-)  (cytosol)
   Genes: BOGFCJGL_02471 or BOGFCJGL_02839

17. glycerol kinase, EC 2.7.1.30
   ATP(4-) + glycerol → ADP(3-) + sn-glycerol 3-phosphate(2-) + hydron  (cytosol)
   Genes: BOGFCJGL_03604

18. glycerol-3-phosphatase, EC 3.1.3.2, 3.1.3.21
   sn-glycerol 3-phosphate(2-) + H2O → glycerol + phosphate  (cytosol)
   Genes: BOGFCJGL_05055 or BOGFCJGL_04906

19. Glycerol dehydrogenase, EC 1.1.1.6
   glycerol + NAD(1-) → dihydroxyacetone + hydron + NADH(2-)  (cytosol)
   Genes: BOGFCJGL_03626

20. Dihydroxyacetone phosphotransferase, EC 2.7.1.121
   dihydroxyacetone + phosphonatoenolpyruvate → glycerone phosphate(2-) + pyruvate  (cytosol)
   Genes: BOGFCJGL_02878 and BOGFCJGL_02880 and BOGFCJGL_01451 and BOGFCJGL_01452 and BOGFCJGL_02879

21. Rhamnulose-1-phosphate aldolase, EC 4.1.2.19
   L-rhamnulose 1-phosphate(2-) ⇌ glycerone phosphate(2-) + (S)-lactaldehyde  (cytosol)
   Genes: BOGFCJGL_03580

22. Tagatose-bisphosphate aldolase, EC 4.1.2.40
   D-tagatofuranose 1,6-bisphosphate(4-) ⇌ glycerone phosphate(2-) + glyceraldehyde 3-phosphate(2-)  (cytosol)
   Genes: (BOGFCJGL_00583 and BOGFCJGL_00576) or (BOGFCJGL_01798 and BOGFCJGL_01797)

23. glycerol-3-phosphate dehydrogenase (NADP), EC 1.1.1.94
   sn-glycerol 3-phosphate(2-) + NADP(3-) ⇌ glycerone phosphate(2-) + hydron + NADPH(4-)  (cytosol)
   Genes: BOGFCJGL_00084

24. L-fuculose 1-phosphate aldolase, EC 4.1.2.17
   L-fuculose 1-phosphate(2-) ⇌ glycerone phosphate(2-) + (S)-lactaldehyde  (cytosol)
   Genes: BOGFCJGL_01056

25. alkaline phosphatase, EC 3.1.3, 3.1.3.1, 3.1.3.2
   glycerone phosphate(2-) + H2O → dihydroxyacetone + phosphate  (cytosol)
   Genes: BOGFCJGL_01168

26. lactaldehyde dehydrogenase, EC 1.2.1.22
   H2O + (S)-lactaldehyde + NAD(1-) → 2 hydron + (S)-lactate + NADH(2-)  (cytosol)
   Genes: BOGFCJGL_02537

27. sorbitol-6-phosphate dehydrogenase, EC 1.1.1.140
   NAD(1-) + D-glucitol 6-phosphate(2-) ⇌ beta-D-fructofuranose 6-phosphate(2-) + hydron + NADH(2-)  (cytosol)
   Genes: BOGFCJGL_01153

28. mannose-6-phosphate isomerase, EC 5.3.1.8
   alpha-D-mannose 6-phosphate(2-) ⇌ beta-D-fructofuranose 6-phosphate(2-)  (cytosol)
   Genes: BOGFCJGL_02316

29. mannitol-1-phosphate 5-dehydrogenase, EC 1.1.1.17
   D-mannitol 1-phosphate(2-) + NAD(1-) ⇌ beta-D-fructofuranose 6-phosphate(2-) + hydron + NADH(2-)  (cytosol)
   Genes: BOGFCJGL_00096

30. D-fructose 6-phosphate phosphatase
   beta-D-fructofuranose 6-phosphate(2-) + H2O → beta-D-fructofuranose + phosphate  (cytosol)
   Genes: BOGFCJGL_05055 or BOGFCJGL_03361 or BOGFCJGL_01168 or BOGFCJGL_01604 or BOGFCJGL_03500

31. xylose isomerase, EC 5.3.1.5
   D-glucopyranose ⇌ beta-D-fructofuranose  (cytosol)
   Genes: BOGFCJGL_00130

32. hexokinase (D-fructose:ATP), EC 2.7.1.1, 2.7.1.4
   ATP(4-) + beta-D-fructofuranose → ADP(3-) + beta-D-fructofuranose 6-phosphate(2-) + hydron  (cytosol)
   Genes: BOGFCJGL_04627

33. Allulose 6-phosphate epimerase, EC 5.1.3, 5.1.3.-
   D-psicose 6-phosphate(2-) ⇌ beta-D-fructofuranose 6-phosphate(2-)  (cytosol)
   Genes: GAP

34. Galactitol-1-phosphate dehydrogenase, EC 1.1.1.251, 1.1.1.
   galactitol 1-phosphate(2-) + NAD(1-) ⇌ hydron + NADH(2-) + D-tagatopyranose 1-phosphate(2-)  (cytosol)
   Genes: BOGFCJGL_01802

35. Mannonate oxidoreductase, EC 1.1.1.57
   D-mannonate + NAD(1-) ⇌ D-fructofuranuronate + hydron + NADH(2-)  (cytosol)
   Genes: BOGFCJGL_02404

36. glucuronate isomerase (D-glucuronate), EC 5.3.1.12
   D-glucopyranuronate ⇌ D-fructofuranuronate  (cytosol)
   Genes: BOGFCJGL_00620

37. tagaturonate reductase, EC 1.1.1.58
   D-altronate + NAD(1-) ⇌ hydron + NADH(2-) + D-tagaturonate  (cytosol)
   Genes: BOGFCJGL_02426

38. 2-dehydro-L-gulonate reductase (NADH)
   2-dehydro-L-idonate + hydron + NADH(2-) → L-idonate + NAD(1-)  (cytosol)
   Genes: BOGFCJGL_00144

39. L-idonate 5-dehydrogenase, EC 1.1.1.264, 1.1.1.366
   5-dehydro-D-gluconate + hydron + NADH(2-) ⇌ L-idonate + NAD(1-)  (cytosol)
   Genes: GAP

40. 2,3-dihydroxyphenylpropionate dehydrogenase, EC 1.3.1.87
   3-(cis-5,6-dihydroxycyclohexa-1,3-dienyl)propanoate + NAD(1-) → 3-(2,3-dihydroxyphenyl)propanoate + hydron + NADH(2-)  (cytosol)
   Genes: BOGFCJGL_01313

41. 2,3-dihydroxypheylpropionate 1,2-dioxygenase, EC 1.13.11.16
   3-(2,3-dihydroxyphenyl)propanoate + dioxygen → hydron + 2-hydroxy-6-oxonona-2,4-dienedioate  (cytosol)
   Genes: BOGFCJGL_04585

42. 2,5-diketo-D-gluconate reductase (NADPH), EC 1.1.1, 1.1.1.215
   2,5-didehydro-D-gluconate + hydron + NADPH(4-) → 5-dehydro-D-gluconate + NADP(3-)  (cytosol)
   Genes: BOGFCJGL_00144

43. 5-keto-D-gluconate 5-reductase
   D-gluconate + NAD(1-) ⇌ 5-dehydro-D-gluconate + hydron + NADH(2-)  (cytosol)
   Genes: BOGFCJGL_01014

44. L-indonate 5-dehydrogenase (NADP), EC 1.1.1.264
   5-dehydro-D-gluconate + hydron + NADPH(4-) → L-idonate + NADP(3-)  (cytosol)
   Genes: GAP

45. aldehyde dehydrogenase (acetaldehyde, NADP), EC 1.2.1.-, 1.2.1.4, 1.2.1.5
   acetaldehyde + H2O + NADP(3-) → acetate + 2 hydron + NADPH(4-)  (cytosol)
   Genes: BOGFCJGL_00104 or BOGFCJGL_00689 or BOGFCJGL_00695 or BOGFCJGL_04736 or BOGFCJGL_04025

46. 2-dehydro-L-gulonate reductase (NADPH)
   2-dehydro-L-idonate + hydron + NADPH(4-) → L-idonate + NADP(3-)  (cytosol)
   Genes: BOGFCJGL_00144

47. gamma-glutamyl-gamma aminobutyric acid dehydrogenase, EC 1.2.1.-
   gamma-glutamyl-gamma-aminobutyraldehyde + H2O + NADP(3-) ⇌ 4-(L-gamma-glutamylamino)butanoate + 2 hydron + NADPH(4-)  (cytosol)
   Genes: BOGFCJGL_02689

48. gamma-glutamyl-gamma-aminobutyric acid hydrolase, EC 3.5.1.94
   4-(L-gamma-glutamylamino)butanoate + H2O → gamma-aminobutyric acid + L-glutamate(1-)  (cytosol)
   Genes: BOGFCJGL_02691

49. gamma glutamyl putrescine synthase, EC 6.3.1.11
   ATP(4-) + L-glutamate(1-) + 1,4-butanediammonium → ADP(3-) + gamma-L-glutamylputrescinium(1+) + hydron + phosphate  (cytosol)
   Genes: BOGFCJGL_02692

50. gamma glutamyl putrescine oxidase
   gamma-L-glutamylputrescinium(1+) + H2O + dioxygen → gamma-glutamyl-gamma-aminobutyraldehyde + hydrogen peroxide + ammonium  (cytosol)
   Genes: BOGFCJGL_02688

51. Hydroxypyruvate reductase (NADPH), EC 1.1.1, 1.1.1.79, 1.1.1.81
   hydron + 3-hydroxypyruvate + NADPH(4-) → D-glycerate + NADP(3-)  (cytosol)
   Genes: BOGFCJGL_03023 or BOGFCJGL_00144

52. tartronate semialdehyde reductase, EC 1.1.1, 1.1.1.60
   2-hydroxy-3-oxopropanoate + hydron + NADH(2-) ⇌ D-glycerate + NAD(1-)  (cytosol)
   Genes: BOGFCJGL_04746 or BOGFCJGL_00591

53. ureidoglycolate dehydrogenase, EC 1.1.1.154, 1.1.1.350
   NAD(1-) + (-)-ureidoglycolate → hydron + NADH(2-) + oxalurate  (cytosol)
   Genes: BOGFCJGL_04753

54. 3-keto-L-gulonate 6-phosphate decarboxylase, EC 4.1.1.85
   3-dehydro-L-gulonate 6-phosphate + hydron → CO2 + L-xylulose 5-phosphate(2-)  (cytosol)
   Genes: BOGFCJGL_03962 or BOGFCJGL_00114

55. L-xylulose 5-phosphate 3-epimerase, EC 5.-.-.-, 5.1.3.22
   L-xylulose 5-phosphate(2-) → L-ribulose 5-phosphate(2-)  (cytosol)
   Genes: BOGFCJGL_03963 or BOGFCJGL_00113

56. L-ribulose-phosphate 4-epimerase, EC 5.1.3.4
   L-ribulose 5-phosphate(2-) ⇌ D-xylulose 5-phosphate(2-)  (cytosol)
   Genes: BOGFCJGL_04218 or BOGFCJGL_03964 or BOGFCJGL_00112

57. 2,3 dioxo-L-gulonate reductase, EC 1.1.1.130
   2,3-diketogulonate + hydron + NADH(2-) → 3-dehydro-L-gulonate + NAD(1-)  (cytosol)
   Genes: BOGFCJGL_00120

58. 3-keto-L-gulonate kinase, EC 2.7.1.53
   3-dehydro-L-gulonate + ATP(4-) → 3-dehydro-L-gulonate 6-phosphate + ADP(3-) + hydron  (cytosol)
   Genes: BOGFCJGL_00115

59. 2,5-diketo-D-gluconate reductase
   2,5-didehydro-D-gluconate + hydron + NADPH(4-) → 2-dehydro-L-idonate + NADP(3-)  (cytosol)
   Genes: BOGFCJGL_00688 or BOGFCJGL_04364

60. 2-Dehydro-L-gulonate reductase to gluconate (NADH)
   2-dehydro-L-idonate + hydron + NADH(2-) → D-gluconate + NAD(1-)  (cytosol)
   Genes: BOGFCJGL_00144

61. gluconokinase, EC 2.7.1.12
   ATP(4-) + D-gluconate → 6-phosphonatooxy-D-gluconate + ADP(3-) + hydron  (cytosol)
   Genes: BOGFCJGL_00300

62. Phosphogluconate phosphatase
   6-phosphonatooxy-D-gluconate + H2O → D-gluconate + phosphate  (cytosol)
   Genes: BOGFCJGL_03378 or BOGFCJGL_01168

63. 3-(3-hydroxy-phenyl)propionate hydroxylase, EC 1.14.13.127
   3-(3-hydroxyphenyl)propanoate + hydron + NADH(2-) + dioxygen → 3-(2,3-dihydroxyphenyl)propanoate + H2O + NAD(1-)  (cytosol)
   Genes: BOGFCJGL_04584

64. malate decarboxylating oxidoreductase (decarboxylating), EC 1.1.1.83
   (R)-malate(2-) + NAD(1-) → CO2 + NADH(2-) + pyruvate  (cytosol)
   Genes: BOGFCJGL_02124

65. Hydroxypyruvate reductase (NADH), EC 1.1.1.26, 1.1.1.29, 1.1.1.81
   hydron + 3-hydroxypyruvate + NADH(2-) → D-glycerate + NAD(1-)  (cytosol)
   Genes: BOGFCJGL_03023 or BOGFCJGL_00144

66. L-galactonate oxidoreductase, EC 1.1.1.
   L-galactonate + NAD(1-) → hydron + NADH(2-) + D-tagaturonate  (cytosol)
   Genes: BOGFCJGL_04114

67. Phenylpropanoate Dioxygenase, EC 1.14.12.19
   hydron + NADH(2-) + dioxygen + 3-phenylpropionate → 3-(cis-5,6-dihydroxycyclohexa-1,3-dienyl)propanoate + NAD(1-)  (cytosol)
   Genes: BOGFCJGL_01312 and BOGFCJGL_01316 and BOGFCJGL_01314 and BOGFCJGL_01315

68. aldehyde dehydrogenase (phenylacetaldehyde, NAD), EC 1.2.1.39, 1.2.1.5
   H2O + NAD(1-) + phenylacetaldehyde ⇌ 2 hydron + NADH(2-) + phenylacetate  (cytosol)
   Genes: BOGFCJGL_02562

69. 3-hydroxycinnamate hydroxylase, EC 1.14.13.127
   trans-3-coumarate + hydron + NADH(2-) + dioxygen → trans-caffeate + H2O + NAD(1-)  (cytosol)
   Genes: BOGFCJGL_04584

70. 7-?-hydroxysteroid dehydrogenase
   Cholate c + NAD(1-) → 3alpha,12alpha-dihydroxy-7-oxo-5beta-cholanate + hydron + NADH(2-)  (cytosol)
   Genes: BOGFCJGL_02310

71. Propane-1,2-diol:NADP+ 1-oxidoreductase, EC 1.1.1
   hydron + (R)-lactaldehyde + NADPH(4-) → (R)-propane-1,2-diol + NADP(3-)  (cytosol)
   Genes: BOGFCJGL_04562

72. aldehyde dehydrogenase (propanal, NADP)
   H2O + NADP(3-) + propanal → 2 hydron + NADPH(4-) + propionate  (cytosol)
   Genes: BOGFCJGL_00104 or BOGFCJGL_04025 or BOGFCJGL_00689

73. Methylmalonyl-CoA decarboxylase, EC 4.1.1.41, 4.1.1.9
   hydron + (S)-methylmalonyl-CoA(5-) → CO2 + propionyl-CoA(4-)  (cytosol)
   Genes: BOGFCJGL_00931

74. Propanoyl-CoA: succinate CoA-transferase, EC 2.8.3.1
   propionyl-CoA(4-) + succinate(2-) → propionate + succinyl-CoA(5-)  (cytosol)
   Genes: BOGFCJGL_00930

75. acetate-CoA ligase (ADP-forming), EC 6.2.1.13
   ATP(4-) + coenzyme A(4-) + propionate → ADP(3-) + phosphate + propionyl-CoA(4-)  (cytosol)
   Genes: BOGFCJGL_03758 or BOGFCJGL_04571

76. Phosphate acetyltransferase, EC 2.3.1.222, 2.3.1.8
   phosphate + propionyl-CoA(4-) → coenzyme A(4-) + propanoyl phosphate(2-)  (cytosol)
   Genes: BOGFCJGL_01600

77. phenylacetate-CoA ligase, EC 6.2.1.30
   ATP(4-) + coenzyme A(4-) + phenylacetate → adenosine 5'-monophosphate(2-) + phenylacetyl-CoA(4-) + diphosphate(3-)  (cytosol)
   Genes: BOGFCJGL_02549

78. phenylacetyl-CoA thioesterase
   H2O + phenylacetyl-CoA(4-) → coenzyme A(4-) + hydron + phenylacetate  (cytosol)
   Genes: BOGFCJGL_02551

79. maltose O-acetyltransferase, EC 2.3.1.79
   acetyl-CoA(4-) + maltose ⇌ 1-O-acetylmaltose + coenzyme A(4-)  (cytosol)
   Genes: BOGFCJGL_04694

80. D-glucose O-acetyltransferase, EC 2.3.1.79
   acetyl-CoA(4-) + D-glucopyranose ⇌ 6-O-acetyl-beta-D-glucose + coenzyme A(4-)  (cytosol)
   Genes: BOGFCJGL_04694

81. 2-Oxobutanoate formate lyase, EC 2.3.1, 2.3.1.54
   2-oxobutanoate + coenzyme A(4-) → formate + propionyl-CoA(4-)  (cytosol)
   Genes: ((BOGFCJGL_03220 and BOGFCJGL_03219) and BOGFCJGL_01275) or (BOGFCJGL_03220 and BOGFCJGL_03219) or (BOGFCJGL_03220 and BOGFCJGL_00600)

82. Formyl-CoA Transferase, EC 2.8.3.16
   formyl-CoA(4-) + oxalate(2-) ⇌ formate + oxalyl-CoA(5-)  (cytosol)
   Genes: BOGFCJGL_01488

83. Oxalyl-CoA decarboxylase, EC 4.1.1.8
   hydron + oxalyl-CoA(5-) → CO2 + formyl-CoA(4-)  (cytosol)
   Genes: BOGFCJGL_01489

84. 2-methylcitrate synthase, EC 2.3.3.5
   H2O + oxaloacetate(2-) + propionyl-CoA(4-) → 2-methylcitrate(3-) + coenzyme A(4-) + hydron  (cytosol)
   Genes: BOGFCJGL_04569

85. 2-methylcitrate dehydratase, EC 4.2.1.79
   2-methylcitrate(3-) → (Z)-but-2-ene-1,2,3-tricarboxylate + H2O  (cytosol)
   Genes: BOGFCJGL_04570

86. 2-methylisocitrate dehydratase, EC 4.2.1.99
   (Z)-but-2-ene-1,2,3-tricarboxylate + H2O ⇌ (2S,3R)-3-hydroxybutane-1,2,3-tricarboxylate  (cytosol)
   Genes: BOGFCJGL_04275

87. methylisocitrate lyase, EC 4.1.3.30
   (2S,3R)-3-hydroxybutane-1,2,3-tricarboxylate ⇌ pyruvate + succinate(2-)  (cytosol)
   Genes: BOGFCJGL_04568

88. 2-keto-3-deoxy-L-rhamnonate aldolase
   2-dehydro-3-deoxy-L-rhamnonate ⇌ (S)-lactaldehyde + pyruvate  (cytosol)
   Genes: BOGFCJGL_01649

89. lacaldehyde reductase (S-propane-1,2-diol forming)
   hydron + (S)-lactaldehyde + NADPH(4-) → (S)-propane-1,2-diol + NADP(3-)  (cytosol)
   Genes: BOGFCJGL_04562

90. oxepin-CoA hydrolase/ 3-oxo-5,6-dehydrosuberyl-CoA semialdehyde dehydrogenase (NADP+)
   2-oxepin-2(3H)-ylideneacetyl-CoA(4-) + 2 H2O + NADP(3-) → 3-oxo-5,6-dehydrosuberyl-CoA(5-) + 2 hydron + NADPH(4-)  (cytosol)
   Genes: BOGFCJGL_02560

91. 3-oxo-5,6-dehydrosuberyl-CoA thiolase, EC 2.3.1.223
   3-oxo-5,6-dehydrosuberyl-CoA(5-) + coenzyme A(4-) → 2,3-didehydroadipoyl-CoA(5-) + acetyl-CoA(4-)  (cytosol)
   Genes: BOGFCJGL_02550 and BOGFCJGL_02553

92. 2,3-dehydroadipyl-CoA hydratase, EC 4.2.1.17
   2,3-didehydroadipoyl-CoA(5-) + H2O ⇌ (3S)-hydroxyadipyl-CoA(5-)  (cytosol)
   Genes: BOGFCJGL_02554

93. 3-hydroxyadipyl-CoA dehydrogenase (NAD+), EC 1.1.1.157, 1.1.1.35
   (3S)-hydroxyadipyl-CoA(5-) + NAD(1-) ⇌ hydron + NADH(2-) + 3-oxoadipyl-CoA(5-)  (cytosol)
   Genes: BOGFCJGL_02552

94. 2,5-diketo-D-gluconate reductase (NADH)
   2,5-didehydro-D-gluconate + hydron + NADH(2-) → 5-dehydro-D-gluconate + NAD(1-)  (cytosol)
   Genes: BOGFCJGL_00144

95. 5-dehydro-D-gluconate reductase, EC 1.1.1, 1.1.1.69
   5-dehydro-D-gluconate + hydron + NADPH(4-) → D-gluconate + NADP(3-)  (cytosol)
   Genes: GAP

96. 1,3-propanediol dehydrogenase
   3-hydroxypropanal + hydron + NADPH(4-) ⇌ propane-1,3-diol + NADP(3-)  (cytosol)
   Genes: BOGFCJGL_00689

97. acrylyl-CoA reductase, EC 1.3.1.-, 1.3.1.84
   NADP(3-) + propionyl-CoA(4-) ⇌ hydron + NADPH(4-) + acryloyl-CoA(4-)  (cytosol)
   Genes: BOGFCJGL_00467

98. 2-Dehydro-L-gulonate reductase to gluconate (NADPH)
   2-dehydro-L-idonate + hydron + NADPH(4-) → D-gluconate + NADP(3-)  (cytosol)
   Genes: BOGFCJGL_00144

99. Dihydropteridine reductase
   6,7-Dihydropteridine + 3 hydron + NADPH(4-) → 5,6,7,8-tetrahydropteridine + NADP(3-)  (cytosol)
   Genes: BOGFCJGL_04813

100. Dihydropteridine reductase (NADH)
   6,7-Dihydropteridine + 3 hydron + NADH(2-) → 5,6,7,8-tetrahydropteridine + NAD(1-)  (cytosol)
   Genes: BOGFCJGL_04813

101. 3-Hydroxypropanal Dehydrogenase
   3-hydroxypropanal + H2O + NAD(1-) → 3-hydroxypropionate + 2 hydron + NADH(2-)  (cytosol)
   Genes: BOGFCJGL_02689

102. NADPH-dependent curcumin reductase
   curcumin + hydron + NADPH(4-) → dihydrocurcumin + NADP(3-)  (cytosol)
   Genes: BOGFCJGL_02505

103. NADPH-dependent dihydrocurcumin reductase
   dihydrocurcumin + hydron + NADPH(4-) → NADP(3-) + tetrahydrocurcumin  (cytosol)
   Genes: BOGFCJGL_02505

104. 3-sulfolactaldehyde reductase
   hydron + NADH(2-) + 3-sulfolactaldehyde(1-) → 3-sulfopropanediol(1-) + NAD(1-)  (cytosol)
   Genes: BOGFCJGL_03556

105. myo-Inositol:oxygen oxidoreductase, EC 1.13.99.1
   myo-inositol + dioxygen ⇌ D-glucopyranuronate + H2O + hydron  (cytosol)
   Genes: BOGFCJGL_00227

106. ring 1,2-phenylacetyl-CoA epoxidase (NADPH)
   hydron + NADPH(4-) + dioxygen + phenylacetyl-CoA(4-) → H2O + NADP(3-) + 2-(1,2-epoxy-1,2-dihydrophenyl)acetyl-CoA(4-)  (cytosol)
   Genes: BOGFCJGL_02556 and BOGFCJGL_02559 and BOGFCJGL_02555 and BOGFCJGL_02558 and BOGFCJGL_02557

107. ring 1,2-epoxyphenylacetyl-CoA isomerase (oxepin-CoA forming)
   2-(1,2-epoxy-1,2-dihydrophenyl)acetyl-CoA(4-) ⇌ 2-oxepin-2(3H)-ylideneacetyl-CoA(4-)  (cytosol)
   Genes: BOGFCJGL_02553

108. 3-oxoadipyl-CoA thiolase, EC 2.3.1.16, 2.3.1.174
   coenzyme A(4-) + 3-oxoadipyl-CoA(5-) → acetyl-CoA(4-) + succinyl-CoA(5-)  (cytosol)
   Genes: BOGFCJGL_02550

109. acetyl-CoA:acetoacetyl-CoA transferase, EC 2.8.3.8, 2.8.3.9
   acetoacetate + acetyl-CoA(4-) → acetoacetyl-CoA(4-) + acetate  (cytosol)
   Genes: BOGFCJGL_02231

110. Acetyl-CoA:hexanoate-CoA transferase, EC 2.8.3.8
   acetyl-CoA(4-) + hexanoate → acetate + hexanoyl-CoA(4-)  (cytosol)
   Genes: GAP

111. Methylmalonyl-CoA mutase
   succinyl-CoA(5-) → (S)-methylmalonyl-CoA(5-)  (cytosol)
   Genes: BOGFCJGL_00933

112. 2-dehydro-3-deoxy-6-phosphogalactonate aldolase, EC 4.1.2.21, 4.1.2.55
   6-phosphonato-2-dehydro-3-deoxy-D-galactate(3-) ⇌ glyceraldehyde 3-phosphate(2-) + pyruvate  (cytosol)
   Genes: GAP

Subsystem: Alternate Carbon Metabolism